One subsystem of 0_base (AuReMe/MeneVal), a genome-scale metabolic model of an organism or community that the file does not name: 20 reactions and 24 genes.
The model file names no subsystems; reactions are grouped by the subsystem or pathway that their identifiers have in BiGG, VMH, KEGG or MetaCyc, so a group may be only a fragment of its pathway.

- ATP + a tRNAAla + L-alanine -> diphosphate + an L-alanyl-[tRNAAla] + AMP in the cytosol. ALANINE--TRNA-LIGASE-RXN, encoded by predicted_UTI89_C3058_vs_AE014075.1;predicted_SF2720_vs_AE014075.1;predicted_EcHS_A2833_vs_AE014075.1;predicted_ECIAI1_2788_vs_AE014075.1;predicted_LF82_0058_vs_AE014075.1;predicted_EC042_2890_vs_AE014075.1.
- a tRNAArg + L-arginine + ATP -> an L-arginyl-[tRNAArg] + diphosphate + AMP in the cytosol. Arginyl-tRNA synthetase, encoded by c2291.
- tRNAAsn + ATP + L-asparagine -> diphosphate + an L-asparaginyl-[tRNAAsn] + AMP in the cytosol. Asparaginyl-tRNA synthetase, encoded by c1072.
- ATP + tRNAasp + L-aspartate -> diphosphate + an L-aspartyl-[tRNAasp] + AMP in the cytosol. Aspartyl-tRNA synthetase, encoded by c2280.
- a tRNACys + ATP + L-cysteine -> diphosphate + an L-cysteinyl-[tRNACys] + AMP in the cytosol. Cysteinyl-tRNA synthetase, encoded by c0642.
- a tRNAGln + ATP + L-glutamine -> diphosphate + an L-glutaminyl-[tRNAGln] + AMP in the cytosol. Glutaminyl-tRNA synthetase, encoded by c0766.
- glycine + a tRNAGly + ATP -> a glycyl-[tRNAGly] + diphosphate + AMP in the cytosol. Glycyl-tRNA synthetase, encoded by (c4378) or (c4379).
- ATP + a tRNAHis + L-histidine -> an L-histidyl-[tRNAHis] + diphosphate + AMP in the cytosol. Histidyl-tRNA synthetase, encoded by c3036.
- a tRNAIle + L-isoleucine + ATP -> diphosphate + an L-isoleucyl-[tRNAIle] + AMP in the cytosol. Isoleucyl-tRNA synthetase, encoded by (c0226) or (c0030).
- a tRNALeu + ATP + L-leucine -> diphosphate + an L-leucyl-[tRNALeu] + AMP in the cytosol. Leucyl-tRNA synthetase, encoded by c0733.
- L-lysine + ATP + a tRNALys -> diphosphate + an L-lysyl-[tRNALys] + AMP in the cytosol. Lysyl-tRNA synthetase, encoded by (c5243) or (c5138) or (c3469).
- elongator tRNAMet + ATP + L-methionine -> diphosphate + an L-methionyl-[elongator tRNAMet] + AMP in the cytosol. Methionyl-tRNA synthetase, encoded by (c2642) or (c3830).
- a tRNAPhe + L-phenylalanine + ATP -> an L-phenylalanyl-[tRNAPhe] + AMP + diphosphate in the cytosol. Phenylalanyl-tRNA synthetase alpha chain, encoded by c2112.
- a tRNAPro + L-proline + ATP -> diphosphate + an L-prolyl-[tRNAPro] + AMP in the cytosol. Prolyl-tRNA synthetase, encoded by c0235.
- ATP + L-methionine + initiator tRNAMet -> AMP + diphosphate + an L-methionyl-[initiator tRNAMet] in the cytosol. Methionyl-tRNA synthetase, encoded by (c2642) or (c3830).
- L-serine + ATP + a tRNAser -> diphosphate + an L-seryl-[tRNAser] + AMP in the cytosol. Seryl-tRNA synthetase, encoded by c1030.
- ATP + a tRNAThr + L-threonine -> AMP + diphosphate + an L-threonyl-[tRNAThr] in the cytosol. Threonyl-tRNA synthetase, encoded by c2116.
- a tRNATrp + ATP + L-tryptophan -> diphosphate + AMP + an L-tryptophanyl-[tRNATrp] in the cytosol. Tryptophanyl-tRNA synthetase, encoded by c4154.
- ATP + a tRNATyr + L-tyrosine -> an L-tyrosyl-[tRNATyr] + diphosphate + AMP in the cytosol. Tyrosyl-tRNA synthetase, encoded by (c2029) or (c3830).
- ATP + L-valine + a tRNAVal -> AMP + diphosphate + an L-valyl-[tRNAVal] in the cytosol. Valyl-tRNA synthetase, encoded by c5358.

Genes: predicted_UTI89_C3058_vs_AE014075.1;predicted_SF2720_vs_AE014075.1;predicted_EcHS_A2833_vs_AE014075.1;predicted_ECIAI1_2788_vs_AE014075.1;predicted_LF82_0058_vs_AE014075.1;predicted_EC042_2890_vs_AE014075.1, c2291, c1072, c2280, c0642, c0766, c4378, c4379, c3036, c0226, c0030, c0733, c5243, c5138, c3469, c2642, c3830, c2112, c0235, c1030, c2116, c4154, c2029, c5358

Subsystem: tRNA charging